Lactobacillus acetotolerans strain UBA4984 (Tjmoutinho/Lactobacillus): Purine metabolism
Organism: Lactobacillus acetotolerans
28 reactions and 19 genes.
The model file names no subsystems; reactions are grouped by the subsystem or pathway that their identifiers have in BiGG, VMH, KEGG or MetaCyc, so a group may be only a fragment of its pathway.

1. guanosine-3',5'-bis(diphosphate) 3'-diphosphohydrolase (rxn00242_c), EC 3.1.7.2
   H2O + Guanosine 3',5'-bis(diphosphate) → PPi + GDP  (cytosol)
   Genes: 1600_._12_._peg_._1360

2. ATP:AMP phosphotransferase (rxn00097_c), EC 2.7.4.3
   ATP + AMP + H+ ⇌ 2 ADP  (cytosol)
   Genes: 1600_._12_._peg_._358

3. ATP:deoxyguanosine 5'-phosphotransferase (rxn01444_c), EC 2.7.1.113
   ATP + Deoxyguanosine ⇌ ADP + H+ + dGMP  (cytosol)
   Genes: ((1600_._12_._peg_._876 or 1600_._12_._peg_._877) and (1600_._12_._peg_._876 or 1600_._12_._peg_._877)) or (1600_._12_._peg_._876 or 1600_._12_._peg_._877)

4. ATP:(d)GMP phosphotransferase (rxn01509_c), EC 2.7.4.12, 2.7.4.8
   ATP + H+ + dGMP ⇌ ADP + dGDP  (cytosol)
   Genes: 1600_._12_._peg_._1193 or 1600_._12_._peg_._1193

5. Adenosine ribohydrolase (rxn00927_c), EC 3.2.2.1, 3.2.2.7, 3.2.2.8
   H2O + Adenosine ⇌ D-Ribose + Adenine  (cytosol)
   Genes: 1600_._12_._peg_._262

6. Xanthosine ribohydrolase (rxn01545_c), EC 3.2.2.1, 3.2.2.8
   H2O + Xanthosine ⇌ D-Ribose + XAN  (cytosol)
   Genes: 1600_._12_._peg_._262

7. Inosine ribohydrolase (rxn01299_c), EC 3.2.2.1, 3.2.2.2, 3.2.2.8
   H2O + Inosine ⇌ D-Ribose + HYXN  (cytosol)
   Genes: 1600_._12_._peg_._262

8. Guanosine ribohydrolase (rxn01226_c), EC 3.2.2.1, 3.2.2.8
   H2O + Guanosine ⇌ D-Ribose + Guanine  (cytosol)
   Genes: 1600_._12_._peg_._262

9. GMP:diphosphate 5-phospho-alpha-D-ribosyltransferase (rxn00915_c), EC 2.4.2.22, 2.4.2.7, 2.4.2.8
   PRPP + Guanine → PPi + H+ + GMP  (cytosol)
   Genes: 1600_._12_._peg_._694

10. inosine-5'-phosphate:NADP+ oxidoreductase (aminating) (rxn00837_c), EC 1.6.6.8, 1.7.1.7
   NADPH + 2 H+ + GMP → NADP + NH3 + IMP  (cytosol)
   Genes: 1600_._12_._peg_._1324

11. IMP:L-aspartate ligase (GDP-forming) (rxn00838_c), EC 6.3.4.4
   GTP + L-Aspartate + IMP → Phosphate + GDP + 2 H+ + Adenylosuccinate  (cytosol)
   Genes: 1600_._12_._peg_._1325

12. N6-(1,2-dicarboxyethyl)AMP AMP-lyase (fumarate-forming) (rxn00800_c), EC 4.3.2.2
   Adenylosuccinate ⇌ AMP + Fumarate  (cytosol)
   Genes: 1600_._12_._peg_._1326 or 1600_._12_._peg_._1326

13. 1-(5'-Phosphoribosyl)-5-amino-4-(N-succinocarboxamide)-imidazole AMP-lyase (rxn03136_c), EC 4.3.2.2
   SAICAR ⇌ H+ + Fumarate + AICAR  (cytosol)
   Genes: 1600_._12_._peg_._1326 or 1600_._12_._peg_._1326

14. IMP:NAD+ oxidoreductase (rxn00834_c), EC 1.1.1.205
   H2O + NAD + IMP ⇌ NADH + H+ + XMP  (cytosol)
   Genes: 1600_._12_._peg_._1241

15. ATP:GMP phosphotransferase (rxn00239_c), EC 2.7.4.8
   ATP + H+ + GMP ⇌ ADP + GDP  (cytosol)
   Genes: 1600_._12_._peg_._1193 or 1600_._12_._peg_._1193

16. IMP:diphosphate phospho-D-ribosyltransferase (rxn00836_c), EC 2.4.2.8
   PRPP + HYXN → PPi + H+ + IMP  (cytosol)
   Genes: 1600_._12_._peg_._694

17. XMP:pyrophosphate phosphoribosyltransferase (rxn01544_c), EC 2.4.2.22, 2.4.2.8
   PRPP + XAN → PPi + H+ + XMP  (cytosol)
   Genes: 1600_._12_._peg_._694

18. AMP:diphosphate phospho-D-ribosyltransferase (rxn00139_c), EC 2.4.2.7, 2.4.2.8
   PRPP + Adenine → PPi + AMP + H+  (cytosol)
   Genes: 1600_._12_._peg_._516

19. ADPribose ribophosphohydrolase (rxn00775_c), EC 3.6.1.-, 3.6.1.13, 3.6.1.21
   H2O + ADPribose → AMP + 2 H+ + ribose-5-phosphate  (cytosol)
   Genes: 1600_._12_._peg_._437 or 1600_._12_._peg_._476

20. ATP:deoxyadenosine 5'-phosphotransferase (rxn01508_c), EC 2.7.1.76
   ATP + Deoxyadenosine ⇌ ADP + H+ + dAMP  (cytosol)
   Genes: (1600_._12_._peg_._876 or 1600_._12_._peg_._877) and (1600_._12_._peg_._876 or 1600_._12_._peg_._877)

21. ATP:dAMP phosphotransferase (rxn01127_c), EC 2.7.4.11, 2.7.4.3
   ATP + H+ + dAMP ⇌ ADP + dADP  (cytosol)
   Genes: 1600_._12_._peg_._358

22. ATP:GTP 3'-diphosphotransferase (rxn00303_c), EC 2.7.6.5
   ATP + GTP ⇌ AMP + 2 H+ + Guanosine 5'-triphosphate,3'-diphosphate  (cytosol)
   Genes: 1600_._12_._peg_._1360 or 1600_._12_._peg_._660

23. ATP diphosphate-lyase (cyclizing; 3',5'-cyclic-AMP-forming) (rxn00065_c), EC 4.6.1.1
   ATP → PPi + H+ + cAMP  (cytosol)
   Genes: 1600_._12_._peg_._659 or 1600_._12_._peg_._659

24. 2',3'-Cyclic AMP 3'-nucleotidohydrolase (rxn02521_c), EC 3.1.4.16
   H2O + 2',3'-Cyclic AMP → H+ + 3'-AMP  (cytosol)
   Genes: 1600_._12_._peg_._1052

25. 2',3'-Cyclic GMP 3'-nucleotidohydrolase (rxn03483_c), EC 3.1.4.16
   H2O + 2',3'-Cyclic GMP → H+ + Gp  (cytosol)
   Genes: 1600_._12_._peg_._1052

26. ATP:adenosine 5'-phosphotransferase (rxn00134_c), EC 2.7.1.20, 2.7.1.74
   ATP + Adenosine ⇌ ADP + AMP + H+  (cytosol)
   Genes: 1600_._12_._peg_._109

27. 5-Hydroxyisourate amidohydrolase (rxn04453_c), EC 3.5.2.17
   H2O + 5-Hydroxyisourate → H+ + 5-Hydroxy-2-oxo-4-ureido-2,5-dihydro-1H-imidazole-5-carboxylate  (cytosol)
   Genes: 1600_._12_._peg_._1339

28. rxn04457 (rxn04457_c)
   5-Hydroxy-2-oxo-4-ureido-2,5-dihydro-1H-imidazole-5-carboxylate → CO2 + (R)-Allantoin  (cytosol)